Glycolysis / Gluconeogenesis - Burkholderia thailandensis 2003015869
KEGG pathway btha00010
Organism: Burkholderia thailandensis 2003015869 (Prokaryotes > Bacteria > Betaproteobacteria > Burkholderia)
Derived from the reference map by orthology, which does not show that the pathway is active here.
Class: Metabolism > Carbohydrate metabolism

Glycolysis is the process of converting glucose into pyruvate and generating small amounts of ATP (energy) and NADH (reducing power). It is a central pathway that produces important precursor metabolites: six-carbon compounds of glucose-6P and fructose-6P and three-carbon compounds of glycerone-P, glyceraldehyde-3P, glycerate-3P, phosphoenolpyruvate, and pyruvate. Acetyl-CoA, another important precursor metabolite, is produced by oxidative decarboxylation of pyruvate. When the enzyme genes of this pathway are examined in completely sequenced genomes, the reaction steps of three-carbon compounds from glycerone-P to pyruvate form a conserved core module, which is found in almost all organisms and which sometimes contains operon structures in bacterial genomes. Gluconeogenesis is a synthesis pathway of glucose from noncarbohydrate precursors. It is essentially a reversal of glycolysis with minor variations of alternative paths.

Glycolysis (Embden-Meyerhof pathway), glucose => pyruvate (module M00001, complete in this genome):
1. alpha-D-Glucose => alpha-D-Glucose 6-phosphate. ATP + alpha-D-Glucose <=> ADP + alpha-D-Glucose 6-phosphate (R01786, EC 2.7.1.2). Catalysed by glucokinase: DR62_318.
2. alpha-D-Glucose 6-phosphate <=> D-Fructose 6-phosphate (R13199, EC 5.3.1.9). Catalysed by glucose-6-phosphate isomerase: DR62_3101.
3. D-Fructose 6-phosphate => D-Fructose 1,6-bisphosphate. ATP + D-Fructose 6-phosphate <=> ADP + D-Fructose 1,6-bisphosphate (R00756, EC 2.7.1.11). Catalysed by 6-phosphofructokinase 2: DR62_5328.
4. D-Fructose 1,6-bisphosphate <=> Glycerone phosphate + D-Glyceraldehyde 3-phosphate (R01068, EC 4.1.2.13). Catalysed by fructose-bisphosphate aldolase, class II: DR62_1860.
5. Glycerone phosphate <=> D-Glyceraldehyde 3-phosphate. D-Glyceraldehyde 3-phosphate <=> Glycerone phosphate (R01015, EC 5.3.1.1). Catalysed by triosephosphate isomerase (TIM): DR62_2311.
6. D-Glyceraldehyde 3-phosphate <=> 3-Phospho-D-glyceroyl phosphate. D-Glyceraldehyde 3-phosphate + Orthophosphate + NAD+ <=> 3-Phospho-D-glyceroyl phosphate + NADH + H+ (R01061, EC 1.2.1.12). Catalysed by glyceraldehyde 3-phosphate dehydrogenase (phosphorylating): gapA (DR62_668).
7. 3-Phospho-D-glyceroyl phosphate <=> 3-Phospho-D-glycerate. ATP + 3-Phospho-D-glycerate <=> ADP + 3-Phospho-D-glyceroyl phosphate (R01512, EC 2.7.2.3). Catalysed by phosphoglycerate kinase: DR62_1858.
8. 3-Phospho-D-glycerate <=> 2-Phospho-D-glycerate. 2-Phospho-D-glycerate <=> 3-Phospho-D-glycerate (R01518, EC 5.4.2.11). Catalysed by 2,3-bisphosphoglycerate-dependent phosphoglycerate mutase: gpmA (DR62_1610); 2,3-bisphosphoglycerate-dependent phosphoglycerate mutase: DR62_622.
9. 2-Phospho-D-glycerate <=> Phosphoenolpyruvate. 2-Phospho-D-glycerate <=> Phosphoenolpyruvate + H2O (R00658, EC 4.2.1.11). Catalysed by enolase 1/2/3: eno (DR62_3315).
10. Phosphoenolpyruvate => Pyruvate. ATP + Pyruvate <=> ADP + Phosphoenolpyruvate (R00200, EC 2.7.1.40). Catalysed by pyruvate kinase: DR62_1859, DR62_5118.

Gluconeogenesis, oxaloacetate => fructose-6P (module M00003, complete in this genome):
1. Oxaloacetate => Phosphoenolpyruvate. GTP + Oxaloacetate <=> GDP + Phosphoenolpyruvate + CO2 (R00431, EC 4.1.1.32). Catalysed by phosphoenolpyruvate carboxykinase (GTP): DR62_2436. Alternatively: ITP + Oxaloacetate <=> IDP + Phosphoenolpyruvate + CO2 (R00726, EC 4.1.1.32). Catalysed by phosphoenolpyruvate carboxykinase (GTP): DR62_2436.
2. Phosphoenolpyruvate <=> 2-Phospho-D-glycerate. Reaction R00658 (eno), as in step 9 of module M00001.
3. 2-Phospho-D-glycerate <=> 3-Phospho-D-glycerate. Reaction R01518 (gpmA, DR62_622), as in step 8 of module M00001.
4. 3-Phospho-D-glycerate <=> 3-Phospho-D-glyceroyl phosphate. Reaction R01512 (DR62_1858), as in step 7 of module M00001.
5. 3-Phospho-D-glyceroyl phosphate <=> D-Glyceraldehyde 3-phosphate. Reaction R01061 (gapA), as in step 6 of module M00001.
6. D-Glyceraldehyde 3-phosphate <=> Glycerone phosphate. Reaction R01015 (DR62_2311), as in step 5 of module M00001.
7. Glycerone phosphate + D-Glyceraldehyde 3-phosphate <=> D-Fructose 1,6-bisphosphate. Reaction R01068 (DR62_1860), as in step 4 of module M00001.
8. D-Fructose 1,6-bisphosphate => D-Fructose 6-phosphate. D-Fructose 1,6-bisphosphate + H2O <=> D-Fructose 6-phosphate + Orthophosphate (R00762, EC 3.1.3.11). Catalysed by fructose-1,6-bisphosphatase I: DR62_246.

Pyruvate oxidation, pyruvate => acetyl-CoA (module M00307, complete in this genome):
1. Pyruvate + Thiamin diphosphate => 2-(alpha-Hydroxyethyl)thiamine diphosphate. Pyruvate + Thiamin diphosphate <=> 2-(alpha-Hydroxyethyl)thiamine diphosphate + CO2 (R00014, EC 1.2.4.1). Catalysed by pyruvate dehydrogenase E1 component subunit alpha: DR62_3464; pyruvate dehydrogenase E1 component subunit beta: DR62_3465; pyruvate dehydrogenase E1 component: aceE (DR62_3345), DR62_5625.
2. 2-(alpha-Hydroxyethyl)thiamine diphosphate + Enzyme N6-(lipoyl)lysine <=> [Dihydrolipoyllysine-residue acetyltransferase] S-acetyldihydrolipoyllysine + Thiamin diphosphate (R03270, EC 1.2.4.1). Catalysed by pyruvate dehydrogenase E1 component subunit alpha: DR62_3464; pyruvate dehydrogenase E1 component subunit beta: DR62_3465; pyruvate dehydrogenase E1 component: aceE, DR62_5625.
3. [Dihydrolipoyllysine-residue acetyltransferase] S-acetyldihydrolipoyllysine <=> Acetyl-CoA + Enzyme N6-(dihydrolipoyl)lysine. Acetyl-CoA + Enzyme N6-(dihydrolipoyl)lysine <=> CoA + [Dihydrolipoyllysine-residue acetyltransferase] S-acetyldihydrolipoyllysine (R02569, EC 2.3.1.12). Catalysed by pyruvate dehydrogenase E2 component (dihydrolipoyllysine-residue acetyltransferase): DR62_3344, DR62_3466.
- Alternative to steps 1-3: Pyruvate => Acetyl-CoA. Pyruvate + CoA + NAD+ <=> Acetyl-CoA + CO2 + NADH + H+ (R00209, EC 1.2.1.104). Catalysed by pyruvate dehydrogenase E1 component subunit alpha: DR62_3464; pyruvate dehydrogenase E1 component subunit beta: DR62_3465; pyruvate dehydrogenase E1 component: aceE, DR62_5625; dihydrolipoyl dehydrogenase: DR62_2686, DR62_3343, DR62_4818; pyruvate dehydrogenase E2 component (dihydrolipoyllysine-residue acetyltransferase): DR62_3344, DR62_3466.
4. Enzyme N6-(dihydrolipoyl)lysine <=> Enzyme N6-(lipoyl)lysine. Enzyme N6-(dihydrolipoyl)lysine + NAD+ <=> Enzyme N6-(lipoyl)lysine + NADH + H+ (R07618, EC 1.8.1.4). Catalysed by dihydrolipoyl dehydrogenase: DR62_2686, DR62_3343, DR62_4818.

Further reactions:
- alpha-D-Glucose <=> beta-D-Glucose (R01602, EC 5.1.3.3). Catalysed by aldose 1-epimerase: DR62_2904, DR62_682.
- beta-D-Glucose => beta-D-Glucose 6-phosphate. ATP + beta-D-Glucose <=> ADP + beta-D-Glucose 6-phosphate (R01600, EC 2.7.1.2). Catalysed by glucokinase: DR62_318.
- alpha-D-Glucose 6-phosphate <=> beta-D-Glucose 6-phosphate (R02739, EC 5.3.1.9). Catalysed by glucose-6-phosphate isomerase: DR62_3101.
- alpha-D-Glucose 6-phosphate <=> beta-D-Fructose 6-phosphate (R02740, EC 5.3.1.9). Catalysed by glucose-6-phosphate isomerase: DR62_3101.
- Pyruvate <=> Phosphoenolpyruvate. ATP + Pyruvate + H2O <=> AMP + Phosphoenolpyruvate + Orthophosphate (R00199, EC 2.7.9.2). Catalysed by pyruvate, water dikinase: DR62_3183.
- Acetate => Acetyl-CoA. ATP + Acetate + CoA <=> AMP + Diphosphate + Acetyl-CoA (R00235, EC 6.2.1.1). Catalysed by acetyl-CoA synthetase: DR62_2491, DR62_3463, DR62_4253, DR62_4531.
- Acetaldehyde <=> Acetate. Acetaldehyde + NAD+ + H2O <=> Acetate + NADH + H+ (R00710, EC 1.2.1.3). Catalysed by aldehyde dehydrogenase (NAD+): DR62_2088, DR62_2965.
- Acetaldehyde <=> Acetate. Acetaldehyde + NADP+ + H2O <=> Acetate + NADPH + H+ (R00711, EC 1.2.1.-). Catalysed by aldehyde dehydrogenase: DR62_1124.
- Ethanol <=> Acetaldehyde. Ethanol + NADP+ <=> Acetaldehyde + NADPH + H+ (R00746, EC 1.1.1.2). Catalysed by alcohol dehydrogenase (NADP+): DR62_1345.
- Ethanol <=> Acetaldehyde. Ethanol + NAD+ <=> Acetaldehyde + NADH + H+ (R00754, EC 1.1.1.1). Catalysed by S-(hydroxymethyl)glutathione dehydrogenase / alcohol dehydrogenase: DR62_1881; alcohol dehydrogenase, propanol-preferring: DR62_5341, DR62_5370; alcohol dehydrogenase: DR62_2905.
- D-Glucose 1-phosphate => alpha-D-Glucose. D-Glucose 1-phosphate + H2O <=> alpha-D-Glucose + Orthophosphate (R00947, EC 3.1.3.10). Catalysed by glucose-1-phosphatase: DR62_3926.
- D-Glucose 1-phosphate <=> alpha-D-Glucose 6-phosphate (R00959, EC 5.4.2.2). Catalysed by phosphomannomutase / phosphoglucomutase: DR62_392.

Modules complete in this genome:
- Glycolysis, core module involving three-carbon compounds (M00002)
- Gluconeogenesis, oxaloacetate => fructose-6P (M00003)
- Glycolysis (Embden-Meyerhof pathway), glucose => pyruvate (M00001)
- Pyruvate oxidation, pyruvate => acetyl-CoA (M00307)
